mmc4 (jimkell/mostSandbox): Transport, Vacuolar
Organism: Streptococcus pyogenes
6 reactions and 2 genes.
The model file names no subsystems; reactions are grouped by the subsystem or pathway that their identifiers have in BiGG, VMH, KEGG or MetaCyc, so a group may be only a fragment of its pathway.

- H+ [extracellular space] + L-Lysine [extracellular space] ⇌ H+ [cytosol] + L-Lysine [cytosol]. L-lysine transport in/out via proton symport, encoded by Spy49_1283c.
- H+ [extracellular space] + L-Tyrosine [extracellular space] ⇌ H+ [cytosol] + L-Tyrosine [cytosol]. L-tyrosine transport in/out via proton symport, encoded by unknown gene.
- H+ [extracellular space] + L-Leucine [extracellular space] ⇌ H+ [cytosol] + L-Leucine [cytosol]. L-leucine transport in/out via proton symport, encoded by Spy49_0271c.
- H+ [extracellular space] + L-Isoleucine [extracellular space] ⇌ H+ [cytosol] + L-Isoleucine [cytosol]. L-isoeucine transport in/out via proton symport, encoded by Spy49_0271c.
- L-Histidine [extracellular space] + H+ [extracellular space] ⇌ L-Histidine [cytosol] + H+ [cytosol]. L-histidine transport in via proton symport, encoded by Spy49_1283c.
- L-Asparagine [extracellular space] + H+ [extracellular space] ⇌ L-Asparagine [cytosol] + H+ [cytosol]. L-asparagine transport in/out via proton symport, encoded by unknown gene.